Biotin metabolism in Escherichia coli P0302308 2
Subsystem of AGORA2 Escherichia coli P0302308 2, a genome-scale metabolic model of Escherichia coli P0302308 2, version 2.01. It holds 17 reactions and 9 genes.

- L-alanine + H+ + Pimeloyl-CoA <=> 8-Amino-7-oxononanoate + CO2 + CoA in the cytosol. 8-amino-7-oxononanoate synthase (EC 2.3.1.47), no gene assigned. MetaNetX MNXR733.
- 8-Amino-7-oxononanoate + S-Adenosyl-L-methionine <=> S-Adenosyl-4-methylthio-2-oxobutanoate + 7,8-Diaminononanoate in the cytosol. adenosylmethionine-8-amino-7-oxononanoate transaminase (EC 2.6.1.62), encoded by 1116154.3.916.peg. MetaNetX MNXR700.
- ATP + CO2 + 7,8-Diaminononanoate => ADP + Dethiobiotin + 3 H+ + phosphate in the cytosol. dethiobiotin synthase (EC 6.3.3.3), encoded by 1116154.3.1865.peg or 1116154.3.920.peg. MetaNetX MNXR1455.
- S-Adenosyl-L-methionine + Dethiobiotin + Sulfur => Biotin + 5-Deoxyadenosine + H+ + L-methionine in the cytosol. Biotin synthase (EC 2.8.1.6), encoded by 1116154.3.917.peg. MetaNetX MNXR81823.
- d-biotin d-sulfoxide + H+ + NADH => Biotin + H2O + NAD+ in the cytosol. Biotin sulfoxide reductase (EC 1.-.-.-), encoded by ECP03023082_RS19800. MetaNetX MNXR26767.
- d-biotin d-sulfoxide + H+ + NADPH => Biotin + H2O + NADP+ in the cytosol. Biotin sulfoxide reductase (EC 1.-.-.-), encoded by ECP03023082_RS19800. MetaNetX MNXR26768.
- Holocarboxylase (biotin covalent bound to Lys residue of apoC) + ATP + Bicarbonate => ADP + Carboxybiotin-carboxyl-carrier protein + H+ + phosphate in the cytosol. biotin-carboxyl-carrier-protein:carbon-dioxide ligase (ADP-forming), encoded by ECP03023082_RS18245 and ECP03023082_RS18250 and ECP03023082_RS22080 and unknown gene.
- S-Adenosyl-L-methionine + Malonyl-CoA => S-Adenosyl-L-homocysteine + Malonyl-CoA methyl ester in the cytosol. Malonyl-CoA methyltransferase BioC (EC 2.1.1.197), no gene assigned.
- H+ + Malonyl-[acyl-carrier protein] + Malonyl-CoA methyl ester => 3-ketoglutaryl-ACP methyl ester + CO2 + CoA in the cytosol. Malonyl-CoA condensation catalyzed by FabH, no gene assigned.
- 3-ketoglutaryl-ACP methyl ester + H+ + NADPH => 3-hydroxyglutaryl-ACP methyl ester + NADP+ in the cytosol. 3-ketoacyl-ACP-reductase (FabG), no gene assigned.
- 3-hydroxyglutaryl-ACP methyl ester => Enoylglutaryl-ACP methyl ester + H2O in the cytosol. 3-hydroxyacyl-ACP-dehydratase (FabZ), no gene assigned.
- Enoylglutaryl-ACP methyl ester + H+ + NADPH => Glutaryl-ACP methyl ester + NADP+ in the cytosol. Enoyl-ACP-reductase (FabI), no gene assigned.
- Glutaryl-ACP methyl ester + H+ + Malonyl-[acyl-carrier protein] => 3-ketopimeloyl-ACP methyl ester + acyl carrier protein + CO2 in the cytosol. Glutaryl-ACP condensation catalyzed by FabB or FabF, no gene assigned.
- 3-ketopimeloyl-ACP methyl ester + H+ + NADPH => 3-hydroxypimeloyl-ACP methyl ester + NADP+ in the cytosol. 3-ketoacyl-ACP-reductase (FabG), no gene assigned.
- 3-hydroxypimeloyl-ACP methyl ester => Enoylpimeloyl-ACP methyl ester + H2O in the cytosol. 3-hydroxyacyl-ACP-dehydratase (FabZ), no gene assigned.
- Enoylpimeloyl-ACP methyl ester + H+ + NADPH => NADP+ + Pimeloyl-ACP methyl ester in the cytosol. Enoyl-ACP-reductase (FabI), no gene assigned.
- H2O + Pimeloyl-ACP methyl ester => H+ + methanol + Pimeloyl-ACP in the cytosol. Cleavage of ester from pimeloyl-ACP methyl ester (BioH) (EC 3.1.1.85), encoded by 1116154.3.3790_4.peg.